Path2Models BMID000000142386: Phenylalanine, tyrosine and tryptophan biosynthesis
Organism: Serratia sp. AS13
32 reactions and 27 genes.
The model assigns no subsystems; reactions are grouped by the KEGG pathway of their KEGG reaction, so a group may be only a fragment of its pathway. Arrows are two-way because the pipeline did not curate directions.

- H2O + D-glyceraldehyde 3-phosphate + L-tryptophan zwitterion <-> L-serine + (1S,2R)-1-C-(indol-3-yl)glycerol 3-phosphate(2-) in the intracellular. L-serine hydro-lyase [adding 1-C-(indol-3-yl)glycerol 3-phosphate; L-tryptophan and glyceraldehyde-3-phosphate-forming] (EC 4.2.1.20), encoded by SerAS13_2667 or SerAS13_2668.
- indole + D-glyceraldehyde 3-phosphate <-> (1S,2R)-1-C-(indol-3-yl)glycerol 3-phosphate(2-) in the intracellular. (1S,2R)-1-C-(indol-3-yl)glycerol 3-phosphate D-glyceraldehyde-3-phosphate-lyase (EC 4.1.2.8, 4.2.1.20), encoded by SerAS13_2668.
- H(+) + 1-(2-carboxylatophenylamino)-1-deoxy-D-ribulose 5-phosphate(3-) <-> CO(2) + H2O + (1S,2R)-1-C-(indol-3-yl)glycerol 3-phosphate(2-) in the intracellular. 1-(2-Carboxyphenylamino)-1-deoxy-D-ribulose-5-phosphate carboxy-lyase(cyclizing) (EC 4.1.1.48), encoded by SerAS13_2666.
- H(+) + prephenate <-> CO(2) + H2O + keto-phenylpyruvate in the intracellular. prephenate hydro-lyase (decarboxylating; phenylpyruvate-forming) (EC 1.3.1.12, 4.2.1.51, 4.2.1.91), encoded by SerAS13_4553 or SerAS13_0805.
- H(+) + L-arogenate(1-) <-> CO(2) + H2O + L-phenylalanine in the intracellular. L-arogenate hydro-lyase (decarboxylating; L-phenylalanine-forming) (EC 4.2.1.51, 4.2.1.91), encoded by SerAS13_4553 or SerAS13_0805.
- prephenate + NAD(+) <-> NADH(2-) + CO(2) + 3-(4-hydroxyphenyl)pyruvate in the intracellular. Prephenate:NAD+ oxidoreductase(decarboxylating) (EC 1.3.1.12, 1.3.1.43, 1.3.1.52), encoded by SerAS13_0804.
- 2-oxoglutarate + L-tyrosine zwitterion <-> 3-(4-hydroxyphenyl)pyruvate + L-glutamate in the intracellular. L-tyrosine:2-oxoglutarate aminotransferase (EC 2.6.1.1, 2.6.1.5, 2.6.1.57, 2.6.1.9), encoded by SerAS13_1586 or SerAS13_2024 or SerAS13_3164 or SerAS13_4549.
- CO(2) + 3-(4-hydroxyphenyl)pyruvate + NADPH <-> NADP(+) + prephenate in the intracellular. Prephenate:NADP+ oxidoreductase(decarboxylating) (EC 1.3.1.13, 1.3.1.43), encoded by SerAS13_0804.
- H(+) + NADPH + 3-Dehydroshikimate <-> NADP(+) + shikimate in the intracellular. Shikimate:NADP+ 3-oxidoreductase (EC 1.1.1.25, 1.1.1.282), encoded by SerAS13_2494 or SerAS13_4353 or SerAS13_4604 or SerAS13_2395.
- H(+) + 3-phosphoshikimate + ADP <-> ATP + shikimate in the intracellular. ATP:shikimate 3-phosphotransferase (EC 2.7.1.71), encoded by SerAS13_0942 or SerAS13_4698.
- 3-Dehydroshikimate + pyrroloquinoline quinol(3-) <-> pyrroloquinoline quinone + shikimate in the intracellular. Shikimate:pyrroloquinoline-quinone 3-oxidoreductase (EC 1.1.5.8, 1.1.99.25), encoded by SerAS13_2395 or SerAS13_2494 or SerAS13_4353 or SerAS13_4604.
- (-)-quinate + pyrroloquinoline quinone <-> (-)-3-dehydroquinate + pyrroloquinoline quinol(3-) in the intracellular. Quinate:pyrroloquinoline-quinone 3-oxidoreductase (EC 1.1.5.8, 1.1.99.25), encoded by SerAS13_2395.
- H2O + 3-Dehydroshikimate <-> (-)-3-dehydroquinate in the intracellular. 3-Dehydroquinate hydro-lyase (EC 4.2.1.10), encoded by SerAS13_4521.
- (-)-3-dehydroquinate + phosphate <-> 7-phospho-2-dehydro-3-deoxy-D-arabino-heptonate in the intracellular. 2-Dehydro-3-deoxy-D-arabino-heptonate 7-phosphate phosphate-lyase (cyclyzing) (EC 4.2.3.4, 4.6.1.3), encoded by SerAS13_4697.
- H2O + D-erythrose 4-phosphate(2-) + phosphoenolpyruvate <-> 7-phospho-2-dehydro-3-deoxy-D-arabino-heptonate + phosphate in the intracellular. Phosphoenolpyruvate:D-erythrose-4-phosphate C-(1-carboxyvinyl)transferase (phosphate hydrolysing, 2-carboxy-2-oxoethyl-forming) (EC 2.5.1.54, 4.1.2.15), encoded by SerAS13_0803 or SerAS13_1260 or SerAS13_2115.
- H(+) + NADH(2-) + 3-Dehydroshikimate <-> shikimate + NAD(+) in the intracellular. shikimate:NAD+ 3-oxidoreductase (EC 1.1.1.-, 1.1.1.25, 1.1.1.282), encoded by SerAS13_2395 or SerAS13_2494 or SerAS13_4353 or SerAS13_4604.
- H2O + NAD(+) + L-phenylalanine <-> H(+) + NADH(2-) + NH4(+) + keto-phenylpyruvate in the intracellular. L-phenylalanine:NAD+ oxidoreductase (deaminating) (EC 1.4.1.20, 1.4.1.9), encoded by SerAS13_1586 or SerAS13_2024 or SerAS13_3164 or SerAS13_4549.
- H(+) + anthranilate + H2O + pyruvate <-> NH4(+) + chorismate(2-) in the intracellular. chorismate pyruvate-lyase (amino-accepting; anthranilate-forming) (EC 4.1.3.27), encoded by SerAS13_2663 or SerAS13_2664.
- chorismate(2-) + phosphate <-> 5-O-(1-carboxylatovinyl)-3-phosphonatoshikimate in the intracellular. 5-O-(1-Carboxyvinyl)-3-phosphoshikimate phosphate-lyase (chorismate-forming) (EC 4.2.3.5), encoded by SerAS13_3567.
- 3-phosphoshikimate + phosphoenolpyruvate <-> 5-O-(1-carboxylatovinyl)-3-phosphonatoshikimate + phosphate in the intracellular. Phosphoenolpyruvate:3-phosphoshikimate 5-O-(1-carboxyvinyl)-transferase (EC 2.5.1.19), encoded by SerAS13_1679.
- H(+) + anthranilate + pyruvate + L-glutamate <-> chorismate(2-) + L-glutamine zwitterion in the intracellular. Chorismate pyruvate-lyase (amino-accepting) (EC 4.1.3.27), encoded by SerAS13_2663 or SerAS13_2664.
- chorismate(2-) <-> prephenate in the intracellular. Chorismate pyruvatemutase (EC 5.4.99.5), encoded by SerAS13_0804 or SerAS13_0805 or SerAS13_2014.
- oxaloacetate + L-arogenate(1-) <-> L-aspartate(1-) + prephenate in the intracellular. L-arogenate:2-oxoglutarate aminotransferase (EC 2.6.1.57, 2.6.1.78), encoded by SerAS13_3164 or SerAS13_4549.
- 2-oxoglutarate + L-arogenate(1-) <-> prephenate + L-glutamate in the intracellular. L-arogenate:2-oxoglutarate aminotransferase (EC 2.6.1.79), encoded by SerAS13_3164 or SerAS13_4549.
- 2-oxoglutarate + L-phenylalanine <-> keto-phenylpyruvate + L-glutamate in the intracellular. L-Phenylalanine:2-oxoglutarate aminotransferase (EC 2.6.1.1, 2.6.1.24, 2.6.1.42, 2.6.1.5, 2.6.1.57, 2.6.1.58, 2.6.1.60, 2.6.1.7, 2.6.1.9), encoded by SerAS13_3164 or SerAS13_4549 or SerAS13_1586 or SerAS13_2024.
- H2O + dioxygen + L-phenylalanine <-> NH4(+) + keto-phenylpyruvate + hydrogen peroxide in the intracellular. L-Phenylalanine:oxygen oxidoreductase (deaminating) (EC 1.4.3.2), encoded by SerAS13_1586 or SerAS13_2024 or SerAS13_3164 or SerAS13_4549.
- H(+) + H2O + dioxygen + L-tyrosine zwitterion <-> H(+) + NH4(+) + 3-(4-hydroxyphenyl)pyruvate + hydrogen peroxide in the intracellular. L-Tyrosine:oxygen oxidoreductase (deaminating) (EC 1.4.3.2), encoded by SerAS13_1586 or SerAS13_2024 or SerAS13_3164 or SerAS13_4549.
- pyruvate + L-tyrosine zwitterion <-> 3-(4-hydroxyphenyl)pyruvate + L-alanine zwitterion in the intracellular. L-tyrosine:pyruvate aminotransferase (EC 2.6.1.58), encoded by SerAS13_1586 or SerAS13_2024 or SerAS13_3164 or SerAS13_4549.
- pyruvate + L-phenylalanine <-> keto-phenylpyruvate + L-alanine zwitterion in the intracellular. L-phenylalanine:pyruvate aminotransferase (EC 2.6.1.58), encoded by SerAS13_1586 or SerAS13_2024 or SerAS13_3164 or SerAS13_4549.
- H2O + L-tryptophan zwitterion <-> indole + L-serine in the intracellular. L-serine hydro-lyase (adding indole; L-tryptophan-forming) (EC 4.2.1.122, 4.2.1.20), encoded by SerAS13_2667 or SerAS13_2668.
- anthranilate + 5-phosphoribosyl diphosphate <-> diphosphate(3-) + N-(5-phosphonato-beta-D-ribosyl)anthranilate in the intracellular. N-(5-Phospho-D-ribosyl)anthranilate:pyrophosphate phosphoribosyl-transferase (EC 2.4.2.18), encoded by SerAS13_2665.
- N-(5-phosphonato-beta-D-ribosyl)anthranilate <-> 1-(2-carboxylatophenylamino)-1-deoxy-D-ribulose 5-phosphate(3-) in the intracellular. N-(5-Phospho-beta-D-ribosyl)anthranilate ketol-isomerase (EC 5.3.1.24), encoded by SerAS13_2666.